Glycine, serine and threonine metabolism - Corynebacterium pseudotuberculosis 258
KEGG pathway coe00260
Organism: Corynebacterium pseudotuberculosis 258 (Prokaryotes > Bacteria > Actinomycetota > Corynebacterium)
The steps and any description are KEGG's general ones. This genome's genes are matched to them by orthology.
Class: Metabolism > Amino acid metabolism

[Threonine biosynthesis, aspartate => homoserine => threonine (module M00018, complete in this genome)]
1) L-Aspartate => 4-Phospho-L-aspartate. ATP + L-Aspartate <=> ADP + 4-Phospho-L-aspartate (R00480, EC 2.7.2.4). Catalysed by aspartate kinase: CP258_00965.
2) 4-Phospho-L-aspartate => L-Aspartate 4-semialdehyde. L-Aspartate 4-semialdehyde + Orthophosphate + NADP+ <=> 4-Phospho-L-aspartate + NADPH + H+ (R02291, EC 1.2.1.11). Catalysed by aspartate-semialdehyde dehydrogenase: CP258_00975.
3) L-Aspartate 4-semialdehyde <=> L-Homoserine. L-Homoserine + NAD+ <=> L-Aspartate 4-semialdehyde + NADH + H+ (R01773, EC 1.1.1.3). Catalysed by homoserine dehydrogenase: CP258_04345. Alternatively: L-Homoserine + NADP+ <=> L-Aspartate 4-semialdehyde + NADPH + H+ (R01775, EC 1.1.1.3). Catalysed by homoserine dehydrogenase: CP258_04345.
4) L-Homoserine => O-Phospho-L-homoserine. ATP + L-Homoserine <=> ADP + O-Phospho-L-homoserine (R01771, EC 2.7.1.39). Catalysed by homoserine kinase: CP258_04350.
5) O-Phospho-L-homoserine => L-Threonine. O-Phospho-L-homoserine + H2O <=> L-Threonine + Orthophosphate (R01466, EC 4.2.3.1). Catalysed by threonine synthase: CP258_07555.

[Serine biosynthesis, glycerate-3P => serine (module M00020, complete in this genome)]
1) 3-Phospho-D-glycerate <=> 3-Phosphonooxypyruvate. 3-Phospho-D-glycerate + NAD+ <=> 3-Phosphonooxypyruvate + NADH + H+ (R01513, EC 1.1.1.95). Catalysed by D-3-phosphoglycerate dehydrogenase / 2-oxoglutarate reductase: CP258_04655.
2) 3-Phosphonooxypyruvate <=> O-Phospho-L-serine. O-Phospho-L-serine + 2-Oxoglutarate <=> 3-Phosphonooxypyruvate + L-Glutamate (R04173, EC 2.6.1.52). Catalysed by phosphoserine aminotransferase: serC (CP258_03185).
3) O-Phospho-L-serine => L-Serine. O-Phospho-L-serine + H2O <=> L-Serine + Orthophosphate (R00582, EC 3.1.3.3). Catalysed by phosphoserine phosphatase: serB (CP258_08520).

[Betaine biosynthesis, choline => betaine (module M00555, complete in this genome)]
1) Choline => Betaine aldehyde. Choline + Acceptor <=> Betaine aldehyde + Reduced acceptor (R01025, EC 1.1.99.1). Catalysed by choline dehydrogenase: betA (CP258_09250).
2) Betaine aldehyde => Betaine. Betaine aldehyde + NAD+ + H2O <=> Betaine + NADH + 2 H+ (R02565, EC 1.2.1.8). Catalysed by betaine-aldehyde dehydrogenase: CP258_09240. Alternatively: Betaine aldehyde + NADP+ + H2O <=> Betaine + NADPH + 2 H+ (R02566, EC 1.2.1.8). Catalysed by betaine-aldehyde dehydrogenase: CP258_09240.

[Glycine cleavage system (module M00621, complete in this genome)]
1) Glycine + Lipoylprotein <=> [Protein]-S8-aminomethyldihydrolipoyllysine + CO2 (R03425, EC 1.4.4.2). Catalysed by glycine cleavage system P protein (glycine dehydrogenase): gcvP (CP258_07420).
2) [Protein]-S8-aminomethyldihydrolipoyllysine + Tetrahydrofolate <=> Dihydrolipoylprotein + 5,10-Methylenetetrahydrofolate + Ammonia (R04125, EC 2.1.2.10). Catalysed by glycine cleavage system T protein (aminomethyltransferase): gcvT (CP258_07425).
3) Dihydrolipoylprotein => Lipoylprotein. Dihydrolipoylprotein + NAD+ <=> Lipoylprotein + NADH + H+ (R03815, EC 1.8.1.4). Catalysed by dihydrolipoyl dehydrogenase: lpdA (CP258_01295).
4) From the substrate of step 2: Glycine + Tetrahydrofolate => Ammonia + 5,10-Methylenetetrahydrofolate. Glycine + Tetrahydrofolate + NAD+ <=> 5,10-Methylenetetrahydrofolate + Ammonia + CO2 + NADH + H+ (R01221, EC 1.4.1.27). Catalysed by glycine cleavage system P protein (glycine dehydrogenase): gcvP; dihydrolipoyl dehydrogenase: lpdA; glycine cleavage system T protein (aminomethyltransferase): gcvT; glycine cleavage system H protein: gcvH (CP258_07430).

[Further reactions]
  Glycine <=> L-Serine. 5,10-Methylenetetrahydrofolate + Glycine + H2O <=> Tetrahydrofolate + L-Serine (R00945, EC 2.1.2.1). Catalysed by glycine hydroxymethyltransferase: CP258_03810.
  L-Serine => Pyruvate. L-Serine <=> Pyruvate + Ammonia (R00220, EC 4.3.1.17, 4.3.1.19). Catalysed by L-serine dehydratase: CP258_01925, CP258_06000; threonine dehydratase: ilvA (CP258_07110).
  L-Serine + L-Homocysteine => L-Cystathionine. L-Serine + L-Homocysteine <=> L-Cystathionine + H2O (R01290, EC 4.2.1.22). Catalysed by cystathionine beta-synthase: CP258_03255.
  L-Threonine => 2-Oxobutanoate. L-Threonine <=> 2-Oxobutanoate + Ammonia (R00996, EC 4.3.1.19). Catalysed by threonine dehydratase: ilvA.
  L-Serine => L-Cysteine. L-Serine + Hydrogen sulfide <=> L-Cysteine + H2O (R00891, EC 4.2.1.22). Catalysed by cystathionine beta-synthase: CP258_03255.
  L-Serine => L-Tryptophan. L-Serine + Indoleglycerol phosphate <=> L-Tryptophan + D-Glyceraldehyde 3-phosphate + H2O (R02722, EC 4.2.1.20). Catalysed by tryptophan synthase alpha chain: trpA (CP258_10765); tryptophan synthase beta chain: trpB (CP258_10760).
  D-Glycerate => 2-Phospho-D-glycerate. D-Glycerate + ATP <=> 2-Phospho-D-glycerate + ADP (R08572, EC 2.7.1.165). Catalysed by glycerate 2-kinase: CP258_06950.
  2-Phospho-D-glycerate <=> 3-Phospho-D-glycerate (R01518, EC 5.4.2.11). Catalysed by 2,3-bisphosphoglycerate-dependent phosphoglycerate mutase: CP258_01385.

[Modules complete in this genome]
  Serine biosynthesis, glycerate-3P => serine (M00020)
  Threonine biosynthesis, aspartate => homoserine => threonine (M00018)
  Betaine biosynthesis, choline => betaine (M00555)
  Glycine cleavage system (M00621)
